Pathway: Biosynthesis of amino acids - Neisseria lactamica
KEGG pathway nla01230
Organism: Neisseria lactamica (Prokaryotes > Bacteria > Betaproteobacteria > Neisseria)
Genes are placed on KEGG's reference pathway by orthology. The organism may not use every step.
Class: Pathway map

[Valine/isoleucine biosynthesis, pyruvate => valine / 2-oxobutanoate => isoleucine (module M00019, complete in this genome)]
1) Pyruvate => (S)-2-Acetolactate. (S)-2-Acetolactate + CO2 <=> 2 Pyruvate (R00226, EC 2.2.1.6). Catalysed by acetolactate synthase I/II/III large subunit: ilvI (NLA_7060); acetolactate synthase I/III small subunit: ilvH (NLA_7070).
2) (S)-2-Acetolactate <=> 3-Hydroxy-3-methyl-2-oxobutanoic acid (R05071, EC 1.1.1.86). Catalysed by ketol-acid reductoisomerase: ilvC (NLA_7090).
3) 3-Hydroxy-3-methyl-2-oxobutanoic acid => (R)-2,3-Dihydroxy-3-methylbutanoate. (R)-2,3-Dihydroxy-3-methylbutanoate + NADP+ <=> 3-Hydroxy-3-methyl-2-oxobutanoic acid + NADPH + H+ (R04440, EC 1.1.1.86). Catalysed by ketol-acid reductoisomerase: ilvC.
* Alternative to steps 2-3: (S)-2-Acetolactate => (R)-2,3-Dihydroxy-3-methylbutanoate. (R)-2,3-Dihydroxy-3-methylbutanoate + NADP+ <=> (S)-2-Acetolactate + NADPH + H+ (R04439, EC 1.1.1.86). Catalysed by ketol-acid reductoisomerase: ilvC.
4) (R)-2,3-Dihydroxy-3-methylbutanoate => 3-Methyl-2-oxobutanoic acid. (R)-2,3-Dihydroxy-3-methylbutanoate <=> 3-Methyl-2-oxobutanoic acid + H2O (R04441, EC 4.2.1.9). Catalysed by dihydroxy-acid dehydratase: ilvD (NLA_9870).
5) 3-Methyl-2-oxobutanoic acid <=> L-Valine. L-Valine + 2-Oxoglutarate <=> 3-Methyl-2-oxobutanoic acid + L-Glutamate (R01214, EC 2.6.1.42). Catalysed by branched-chain amino acid aminotransferase: ilvE (NLA_3940).
6) New starting compound: 2-Oxobutanoate => (S)-2-Aceto-2-hydroxybutanoate. Pyruvate + 2-Oxobutanoate <=> (S)-2-Aceto-2-hydroxybutanoate + CO2 (R08648, EC 2.2.1.6). Catalysed by acetolactate synthase I/II/III large subunit: ilvI; acetolactate synthase I/III small subunit: ilvH.
7) (S)-2-Aceto-2-hydroxybutanoate <=> (R)-3-Hydroxy-3-methyl-2-oxopentanoate (R05069, EC 1.1.1.86). Catalysed by ketol-acid reductoisomerase: ilvC.
8) (R)-3-Hydroxy-3-methyl-2-oxopentanoate => (R)-2,3-Dihydroxy-3-methylpentanoate. (R)-2,3-Dihydroxy-3-methylpentanoate + NADP+ <=> (R)-3-Hydroxy-3-methyl-2-oxopentanoate + NADPH + H+ (R05068, EC 1.1.1.86). Catalysed by ketol-acid reductoisomerase: ilvC.
9) (R)-2,3-Dihydroxy-3-methylpentanoate => (S)-3-Methyl-2-oxopentanoic acid. (R)-2,3-Dihydroxy-3-methylpentanoate <=> (S)-3-Methyl-2-oxopentanoic acid + H2O (R05070, EC 4.2.1.9). Catalysed by dihydroxy-acid dehydratase: ilvD.
10) (S)-3-Methyl-2-oxopentanoic acid <=> L-Isoleucine. L-Isoleucine + 2-Oxoglutarate <=> (S)-3-Methyl-2-oxopentanoic acid + L-Glutamate (R02199, EC 2.6.1.42). Catalysed by branched-chain amino acid aminotransferase: ilvE.

[Lysine biosynthesis, succinyl-DAP pathway, aspartate => lysine (module M00016, complete in this genome)]
1) L-Aspartate => 4-Phospho-L-aspartate. ATP + L-Aspartate <=> ADP + 4-Phospho-L-aspartate (R00480, EC 2.7.2.4). Catalysed by aspartate kinase: lysC (NLA_7800).
2) 4-Phospho-L-aspartate => L-Aspartate 4-semialdehyde. L-Aspartate 4-semialdehyde + Orthophosphate + NADP+ <=> 4-Phospho-L-aspartate + NADPH + H+ (R02291, EC 1.2.1.11). Catalysed by aspartate-semialdehyde dehydrogenase: NLA_2430.
3) L-Aspartate 4-semialdehyde => (2S,4S)-4-Hydroxy-2,3,4,5-tetrahydrodipicolinate. L-Aspartate 4-semialdehyde + Pyruvate <=> (2S,4S)-4-Hydroxy-2,3,4,5-tetrahydrodipicolinate + H2O (R10147, EC 4.3.3.7). Catalysed by 4-hydroxy-tetrahydrodipicolinate synthase: dapA (NLA_13330).
4) (2S,4S)-4-Hydroxy-2,3,4,5-tetrahydrodipicolinate => 2,3,4,5-Tetrahydrodipicolinate. 2,3,4,5-Tetrahydrodipicolinate + NAD+ + H2O <=> (2S,4S)-4-Hydroxy-2,3,4,5-tetrahydrodipicolinate + NADH + H+ (R04198, EC 1.17.1.8). Catalysed by 4-hydroxy-tetrahydrodipicolinate reductase: dapB (NLA_1610). Alternatively: 2,3,4,5-Tetrahydrodipicolinate + NADP+ + H2O <=> (2S,4S)-4-Hydroxy-2,3,4,5-tetrahydrodipicolinate + NADPH + H+ (R04199, EC 1.17.1.8). Catalysed by 4-hydroxy-tetrahydrodipicolinate reductase: dapB.
5) 2,3,4,5-Tetrahydrodipicolinate => N-Succinyl-2-L-amino-6-oxoheptanedioate. Succinyl-CoA + 2,3,4,5-Tetrahydrodipicolinate + H2O <=> CoA + N-Succinyl-2-L-amino-6-oxoheptanedioate (R04365, EC 2.3.1.117). Catalysed by 2,3,4,5-tetrahydropyridine-2,6-dicarboxylate N-succinyltransferase: dapD (NLA_3920).
6) N-Succinyl-2-L-amino-6-oxoheptanedioate => N-Succinyl-LL-2,6-diaminoheptanedioate. N-Succinyl-LL-2,6-diaminoheptanedioate + 2-Oxoglutarate <=> N-Succinyl-2-L-amino-6-oxoheptanedioate + L-Glutamate (R04475, EC 2.6.1.17). Catalysed by acetylornithine/N-succinyldiaminopimelate aminotransferase: argD (NLA_12150); N-succinyldiaminopimelate aminotransferase: NLA_13450.
7) N-Succinyl-LL-2,6-diaminoheptanedioate => LL-2,6-Diaminoheptanedioate. N-Succinyl-LL-2,6-diaminoheptanedioate + H2O <=> Succinate + LL-2,6-Diaminoheptanedioate (R02734, EC 3.5.1.18). Catalysed by succinyl-diaminopimelate desuccinylase: dapE (NLA_7460).
8) LL-2,6-Diaminoheptanedioate <=> meso-2,6-Diaminoheptanedioate (R02735, EC 5.1.1.7). Catalysed by diaminopimelate epimerase: dapF (NLA_14690).
9) meso-2,6-Diaminoheptanedioate => L-Lysine. meso-2,6-Diaminoheptanedioate <=> L-Lysine + CO2 (R00451, EC 4.1.1.20). Catalysed by diaminopimelate decarboxylase: lysA (NLA_19260).

[Histidine biosynthesis, PRPP => histidine (module M00026, complete in this genome)]
1) 5-Phospho-alpha-D-ribose 1-diphosphate => 1-(5-Phospho-D-ribosyl)-ATP. 1-(5-Phospho-D-ribosyl)-ATP + Diphosphate <=> ATP + 5-Phospho-alpha-D-ribose 1-diphosphate (R01071, EC 2.4.2.17). Catalysed by ATP phosphoribosyltransferase: hisG (NLA_7040); ATP phosphoribosyltransferase regulatory subunit: hisZ (NLA_14170).
2) 1-(5-Phospho-D-ribosyl)-ATP => Phosphoribosyl-AMP. 1-(5-Phospho-D-ribosyl)-ATP + H2O <=> Phosphoribosyl-AMP + Diphosphate (R04035, EC 3.6.1.31). Catalysed by phosphoribosyl-ATP pyrophosphohydrolase: hisE (NLA_16300).
3) Phosphoribosyl-AMP => 5-(5-Phospho-D-ribosylaminoformimino)-1-(5-phosphoribosyl)-imidazole-4-carboxamide. Phosphoribosyl-AMP + H2O <=> 5-(5-Phospho-D-ribosylaminoformimino)-1-(5-phosphoribosyl)-imidazole-4-carboxamide (R04037, EC 3.5.4.19). Catalysed by phosphoribosyl-AMP cyclohydrolase: hisI (NLA_16040).
4) 5-(5-Phospho-D-ribosylaminoformimino)-1-(5-phosphoribosyl)-imidazole-4-carboxamide <=> N-(5'-Phospho-D-1'-ribulosylformimino)-5-amino-1-(5''-phospho-D-ribosyl)-4-imidazolecarboxamide (R04640, EC 5.3.1.16). Catalysed by phosphoribosylformimino-5-aminoimidazole carboxamide ribotide isomerase: hisA (NLA_16020).
5) N-(5'-Phospho-D-1'-ribulosylformimino)-5-amino-1-(5''-phospho-D-ribosyl)-4-imidazolecarboxamide => D-erythro-1-(Imidazol-4-yl)glycerol 3-phosphate. N-(5'-Phospho-D-1'-ribulosylformimino)-5-amino-1-(5''-phospho-D-ribosyl)-4-imidazolecarboxamide + L-Glutamine <=> D-erythro-1-(Imidazol-4-yl)glycerol 3-phosphate + 1-(5'-Phosphoribosyl)-5-amino-4-imidazolecarboxamide + L-Glutamate (R04558, EC 4.3.2.10). Catalysed by imidazole glycerol-phosphate synthase subunit HisF: hisF (NLA_16030); imidazole glycerol-phosphate synthase subunit HisH: hisH (NLA_16010).
6) D-erythro-1-(Imidazol-4-yl)glycerol 3-phosphate => 3-(Imidazol-4-yl)-2-oxopropyl phosphate. D-erythro-1-(Imidazol-4-yl)glycerol 3-phosphate <=> 3-(Imidazol-4-yl)-2-oxopropyl phosphate + H2O (R03457, EC 4.2.1.19). Catalysed by imidazoleglycerol-phosphate dehydratase: hisB (NLA_7000).
7) 3-(Imidazol-4-yl)-2-oxopropyl phosphate => L-Histidinol phosphate. L-Histidinol phosphate + 2-Oxoglutarate <=> 3-(Imidazol-4-yl)-2-oxopropyl phosphate + L-Glutamate (R03243, EC 2.6.1.9). Catalysed by histidinol-phosphate aminotransferase: hisC (NLA_7010).
8) L-Histidinol phosphate => L-Histidinol. L-Histidinol phosphate + H2O <=> L-Histidinol + Orthophosphate (R03013, EC 3.1.3.15). Catalysed by histidinol-phosphatase: NLA_9610.
9) L-Histidinol => L-Histidinal. L-Histidinol + NAD+ <=> L-Histidinal + NADH + H+ (R03012, EC 1.1.1.23). Catalysed by histidinol dehydrogenase: hisD (NLA_7020).
10) L-Histidinal => L-Histidine. L-Histidinal + H2O + NAD+ <=> L-Histidine + NADH + H+ (R01163, EC 1.1.1.23). Catalysed by histidinol dehydrogenase: hisD.

[Shikimate pathway, phosphoenolpyruvate + erythrose-4P => chorismate (module M00022, complete in this genome)]
1) Phosphoenolpyruvate + D-Erythrose 4-phosphate => 2-Dehydro-3-deoxy-D-arabino-heptonate 7-phosphate. Phosphoenolpyruvate + D-Erythrose 4-phosphate + H2O <=> 2-Dehydro-3-deoxy-D-arabino-heptonate 7-phosphate + Orthophosphate (R01826, EC 2.5.1.54). Catalysed by 3-deoxy-7-phosphoheptulonate synthase: aroG (NLA_3650).
2) 2-Dehydro-3-deoxy-D-arabino-heptonate 7-phosphate => 3-Dehydroquinate. 2-Dehydro-3-deoxy-D-arabino-heptonate 7-phosphate <=> 3-Dehydroquinate + Orthophosphate (R03083, EC 4.2.3.4). Catalysed by 3-dehydroquinate synthase: aroB (NLA_17500).
3) 3-Dehydroquinate => 3-Dehydroshikimate. 3-Dehydroquinate <=> 3-Dehydroshikimate + H2O (R03084, EC 4.2.1.10). Catalysed by 3-dehydroquinate dehydratase I: aroD (NLA_12620).
4) 3-Dehydroshikimate => Shikimate. Shikimate + NADP+ <=> 3-Dehydroshikimate + NADPH + H+ (R02413, EC 1.1.1.25). Catalysed by shikimate dehydrogenase: aroE (NLA_4190).
5) Shikimate => Shikimate 3-phosphate. ATP + Shikimate <=> ADP + Shikimate 3-phosphate (R02412, EC 2.7.1.71). Catalysed by shikimate kinase: aroK (NLA_17490).
6) Shikimate 3-phosphate => 5-O-(1-Carboxyvinyl)-3-phosphoshikimate. Phosphoenolpyruvate + Shikimate 3-phosphate <=> Orthophosphate + 5-O-(1-Carboxyvinyl)-3-phosphoshikimate (R03460, EC 2.5.1.19). Catalysed by 3-phosphoshikimate 1-carboxyvinyltransferase: aroA (NLA_12440).
7) 5-O-(1-Carboxyvinyl)-3-phosphoshikimate => Chorismate. 5-O-(1-Carboxyvinyl)-3-phosphoshikimate <=> Chorismate + Orthophosphate (R01714, EC 4.2.3.5). Catalysed by chorismate synthase: aroC (NLA_6020).

[Tryptophan biosynthesis, chorismate => tryptophan (module M00023, complete in this genome)]
1) Chorismate => Anthranilate. Chorismate + Ammonia <=> Anthranilate + Pyruvate + H2O (R00985, EC 4.1.3.27). Catalysed by anthranilate synthase component I: trpE (NLA_9380); anthranilate synthase component II: trpG (NLA_12940). Alternatively: Chorismate + L-Glutamine <=> Anthranilate + Pyruvate + L-Glutamate (R00986, EC 4.1.3.27). Catalysed by anthranilate synthase component I: trpE; anthranilate synthase component II: trpG.
2) Anthranilate => N-(5-Phospho-D-ribosyl)anthranilate. N-(5-Phospho-D-ribosyl)anthranilate + Diphosphate <=> Anthranilate + 5-Phospho-alpha-D-ribose 1-diphosphate (R01073, EC 2.4.2.18). Catalysed by anthranilate phosphoribosyltransferase: trpD (NLA_12930).
3) N-(5-Phospho-D-ribosyl)anthranilate <=> 1-(2-Carboxyphenylamino)-1-deoxy-D-ribulose 5-phosphate (R03509, EC 5.3.1.24). Catalysed by phosphoribosylanthranilate isomerase: trpF (NLA_15480).
4) 1-(2-Carboxyphenylamino)-1-deoxy-D-ribulose 5-phosphate => Indoleglycerol phosphate. 1-(2-Carboxyphenylamino)-1-deoxy-D-ribulose 5-phosphate <=> Indoleglycerol phosphate + CO2 + H2O (R03508, EC 4.1.1.48). Catalysed by indole-3-glycerol phosphate synthase: trpC (NLA_19890).
5) Indoleglycerol phosphate => L-Tryptophan. L-Serine + Indoleglycerol phosphate <=> L-Tryptophan + D-Glyceraldehyde 3-phosphate + H2O (R02722, EC 4.2.1.20). Catalysed by tryptophan synthase alpha chain: trpA (NLA_15640); tryptophan synthase beta chain: trpB (NLA_15340).

[Glycolysis, core module involving three-carbon compounds (module M00002, complete in this genome)]
1) Glycerone phosphate <=> D-Glyceraldehyde 3-phosphate. D-Glyceraldehyde 3-phosphate <=> Glycerone phosphate (R01015, EC 5.3.1.1). Catalysed by triosephosphate isomerase (TIM): tpi (NLA_18260).
2) D-Glyceraldehyde 3-phosphate <=> 3-Phospho-D-glyceroyl phosphate. D-Glyceraldehyde 3-phosphate + Orthophosphate + NAD+ <=> 3-Phospho-D-glyceroyl phosphate + NADH + H+ (R01061, EC 1.2.1.12). Catalysed by glyceraldehyde 3-phosphate dehydrogenase (phosphorylating): gapA (NLA_1650), gpdhC (NLA_20510).
3) 3-Phospho-D-glyceroyl phosphate <=> 3-Phospho-D-glycerate. ATP + 3-Phospho-D-glycerate <=> ADP + 3-Phospho-D-glyceroyl phosphate (R01512, EC 2.7.2.3). Catalysed by phosphoglycerate kinase: pgk (NLA_20620).
4) 3-Phospho-D-glycerate <=> 2-Phospho-D-glycerate. 2-Phospho-D-glycerate <=> 3-Phospho-D-glycerate (R01518, EC 5.4.2.11). Catalysed by 2,3-bisphosphoglycerate-dependent phosphoglycerate mutase: gpm (NLA_6840).
5) 2-Phospho-D-glycerate <=> Phosphoenolpyruvate. 2-Phospho-D-glycerate <=> Phosphoenolpyruvate + H2O (R00658, EC 4.2.1.11). Catalysed by enolase 1/2/3: eno (NLA_11220).
6) Phosphoenolpyruvate => Pyruvate. ATP + Pyruvate <=> ADP + Phosphoenolpyruvate (R00200, EC 2.7.1.40). Catalysed by pyruvate kinase: pykA (NLA_0420).

[Threonine biosynthesis, aspartate => homoserine => threonine (module M00018, complete in this genome)]
1) L-Aspartate => 4-Phospho-L-aspartate. Reaction R00480 (lysC), as in step 1 of module M00016.
2) 4-Phospho-L-aspartate => L-Aspartate 4-semialdehyde. Reaction R02291 (NLA_2430), as in step 2 of module M00016.
3) L-Aspartate 4-semialdehyde => L-Homoserine. L-Homoserine + NAD+ <=> L-Aspartate 4-semialdehyde + NADH + H+ (R01773, EC 1.1.1.3). Catalysed by homoserine dehydrogenase: hom (NLA_10340). Alternatively: L-Homoserine + NADP+ <=> L-Aspartate 4-semialdehyde + NADPH + H+ (R01775, EC 1.1.1.3). Catalysed by homoserine dehydrogenase: hom.
4) L-Homoserine => O-Phospho-L-homoserine. ATP + L-Homoserine <=> ADP + O-Phospho-L-homoserine (R01771, EC 2.7.1.39). Catalysed by homoserine kinase type II: thrB (NLA_3500).
5) O-Phospho-L-homoserine => L-Threonine. O-Phospho-L-homoserine + H2O <=> L-Threonine + Orthophosphate (R01466, EC 4.2.3.1). Catalysed by threonine synthase: thrC (NLA_10720).

[Ornithine biosynthesis, glutamate => ornithine (module M00028, complete in this genome)]
1) L-Glutamate => N-Acetyl-L-glutamate. Acetyl-CoA + L-Glutamate <=> CoA + N-Acetyl-L-glutamate (R00259, EC 2.3.1.1). Catalysed by glutamate N-acetyltransferase / amino-acid N-acetyltransferase: argJ (NLA_19460); amino-acid N-acetyltransferase: argA (NLA_18210).
2) N-Acetyl-L-glutamate => N-Acetyl-L-glutamate 5-phosphate. ATP + N-Acetyl-L-glutamate <=> ADP + N-Acetyl-L-glutamate 5-phosphate (R02649, EC 2.7.2.8). Catalysed by acetylglutamate kinase: argB (NLA_9590).
3) N-Acetyl-L-glutamate 5-phosphate => N-Acetyl-L-glutamate 5-semialdehyde. N-Acetyl-L-glutamate 5-semialdehyde + Orthophosphate + NADP+ <=> N-Acetyl-L-glutamate 5-phosphate + NADPH + H+ (R03443, EC 1.2.1.38). Catalysed by N-acetyl-gamma-glutamyl-phosphate reductase: argC (NLA_17200).
4) N-Acetyl-L-glutamate 5-semialdehyde => N-Acetylornithine. N-Acetylornithine + 2-Oxoglutarate <=> N-Acetyl-L-glutamate 5-semialdehyde + L-Glutamate (R02283, EC 2.6.1.11). Catalysed by acetylornithine/N-succinyldiaminopimelate aminotransferase: argD.
5) N-Acetylornithine => L-Ornithine. N-Acetylornithine + L-Glutamate <=> L-Ornithine + N-Acetyl-L-glutamate (R02282, EC 2.3.1.35). Catalysed by glutamate N-acetyltransferase / amino-acid N-acetyltransferase: argJ.

[Pentose phosphate pathway, non-oxidative phase, fructose-6P => ribose-5P (module M00007, complete in this genome)]
1) D-Fructose 6-phosphate + D-Glyceraldehyde 3-phosphate <=> D-Erythrose 4-phosphate + D-Xylulose 5-phosphate (R01067, EC 2.2.1.1). Catalysed by transketolase: tkt (NLA_8710).
2) D-Erythrose 4-phosphate + D-Fructose 6-phosphate <=> Sedoheptulose 7-phosphate + D-Glyceraldehyde 3-phosphate. Sedoheptulose 7-phosphate + D-Glyceraldehyde 3-phosphate <=> D-Erythrose 4-phosphate + D-Fructose 6-phosphate (R08575, EC 2.2.1.2). Catalysed by transaldolase: tal (NLA_4120).
3) Sedoheptulose 7-phosphate + D-Glyceraldehyde 3-phosphate <=> D-Ribose 5-phosphate + D-Xylulose 5-phosphate (R01641, EC 2.2.1.1). Catalysed by transketolase: tkt.
4) D-Xylulose 5-phosphate <=> D-Ribulose 5-phosphate. D-Ribulose 5-phosphate <=> D-Xylulose 5-phosphate (R01529, EC 5.1.3.1). Catalysed by ribulose-phosphate 3-epimerase: rpe (NLA_10500).
5) D-Ribulose 5-phosphate <=> D-Ribose 5-phosphate. D-Ribose 5-phosphate <=> D-Ribulose 5-phosphate (R01056, EC 5.3.1.6). Catalysed by ribose 5-phosphate isomerase A: rpiA (NLA_7680).

[Phenylalanine biosynthesis, chorismate => phenylpyruvate => phenylalanine (module M00024, complete in this genome)]
1) Chorismate <=> Prephenate (R01715, EC 5.4.99.5). Catalysed by chorismate mutase / prephenate dehydratase: pheA (NLA_4880).
2) Prephenate => Phenylpyruvate. Prephenate <=> Phenylpyruvate + H2O + CO2 (R01373, EC 4.2.1.51). Catalysed by chorismate mutase / prephenate dehydratase: pheA.
3) Phenylpyruvate => L-Phenylalanine. L-Phenylalanine + 2-Oxoglutarate <=> Phenylpyruvate + L-Glutamate (R00694, EC 2.6.1.1, 2.6.1.57, 2.6.1.9). Catalysed by aspartate aminotransferase: aspC (NLA_17000); histidinol-phosphate aminotransferase: hisC; aromatic-amino-acid transaminase: tyrB (NLA_6040).

[Tyrosine biosynthesis, chorismate => HPP => tyrosine (module M00025, complete in this genome)]
1) Chorismate => Prephenate. Reaction R01715 (pheA), as in step 1 of module M00024.
2) Prephenate => 3-(4-Hydroxyphenyl)pyruvate. Prephenate + NAD+ <=> 3-(4-Hydroxyphenyl)pyruvate + CO2 + NADH + H+ (R01728, EC 1.3.1.12). Catalysed by prephenate dehydrogenase: NLA_4830.
3) 3-(4-Hydroxyphenyl)pyruvate => L-Tyrosine. L-Tyrosine + 2-Oxoglutarate <=> 3-(4-Hydroxyphenyl)pyruvate + L-Glutamate (R00734, EC 2.6.1.1, 2.6.1.57, 2.6.1.9). Catalysed by aspartate aminotransferase: aspC; histidinol-phosphate aminotransferase: hisC; aromatic-amino-acid transaminase: tyrB.

[Citrate cycle, first carbon oxidation, oxaloacetate => 2-oxoglutarate (module M00010, complete in this genome)]
1) Oxaloacetate + Acetyl-CoA => Citrate. Citrate + CoA <=> Acetyl-CoA + H2O + Oxaloacetate (R00351, EC 2.3.3.1). Catalysed by citrate synthase: gltA (NLA_13070).
2) Citrate => Isocitrate. Citrate <=> cis-Aconitate + H2O (R01325, EC 4.2.1.3). Catalysed by aconitate hydratase 2 / 2-methylisocitrate dehydratase: acnB (NLA_7110). Then: Isocitrate <=> cis-Aconitate + H2O (R01900, EC 4.2.1.3). Catalysed by aconitate hydratase 2 / 2-methylisocitrate dehydratase: acnB. Alternatively: Citrate <=> Isocitrate (R01324, EC 4.2.1.3). Catalysed by aconitate hydratase 2 / 2-methylisocitrate dehydratase: acnB.
3) Isocitrate => 2-Oxoglutarate. Isocitrate + NADP+ <=> Oxalosuccinate + NADPH + H+ (R01899, EC 1.1.1.42). Catalysed by isocitrate dehydrogenase: icd (NLA_13420). Then: Oxalosuccinate <=> 2-Oxoglutarate + CO2 (R00268, EC 1.1.1.42). Catalysed by isocitrate dehydrogenase: icd. Alternatively: Isocitrate + NADP+ <=> 2-Oxoglutarate + CO2 + NADPH + H+ (R00267, EC 1.1.1.42). Catalysed by isocitrate dehydrogenase: icd.

[Proline biosynthesis, glutamate => proline (module M00015, complete in this genome)]
1) L-Glutamate => L-Glutamyl 5-phosphate. ATP + L-Glutamate <=> ADP + L-Glutamyl 5-phosphate (R00239, EC 2.7.2.11). Catalysed by glutamate 5-kinase: proB (NLA_9540).
2) L-Glutamyl 5-phosphate => L-Glutamate 5-semialdehyde. L-Glutamate 5-semialdehyde + Orthophosphate + NADP+ <=> L-Glutamyl 5-phosphate + NADPH + H+ (R03313, EC 1.2.1.41). Catalysed by glutamate-5-semialdehyde dehydrogenase: proA (NLA_9530).
3) L-Glutamate 5-semialdehyde => (S)-1-Pyrroline-5-carboxylate. L-Glutamate 5-semialdehyde <=> (S)-1-Pyrroline-5-carboxylate + H2O (R03314). Non-enzymatic.
4) (S)-1-Pyrroline-5-carboxylate => L-Proline. L-Proline + NADP+ <=> (S)-1-Pyrroline-5-carboxylate + NADPH + H+ (R01251, EC 1.5.1.2). Catalysed by pyrroline-5-carboxylate reductase: proC (NLA_0250).

[Arginine biosynthesis, ornithine => arginine (module M00844, complete in this genome)]
1) Carbamoyl phosphate + L-Ornithine => L-Citrulline. Carbamoyl phosphate + L-Ornithine <=> Orthophosphate + L-Citrulline (R01398, EC 2.1.3.3). Catalysed by ornithine carbamoyltransferase: argF (NLA_7100).
2) L-Citrulline + L-Aspartate => N-(L-Arginino)succinate. ATP + L-Citrulline + L-Aspartate <=> AMP + Diphosphate + N-(L-Arginino)succinate (R01954, EC 6.3.4.5). Catalysed by argininosuccinate synthase: argG (NLA_20240).
3) N-(L-Arginino)succinate => L-Arginine + Fumarate. N-(L-Arginino)succinate <=> Fumarate + L-Arginine (R01086, EC 4.3.2.1). Catalysed by argininosuccinate lyase: argH (NLA_15950).

[Cysteine biosynthesis, serine => cysteine (module M00021, complete in this genome)]
1) L-Serine => O-Acetyl-L-serine. L-Serine + Acetyl-CoA <=> O-Acetyl-L-serine + CoA (R00586, EC 2.3.1.30). Catalysed by serine O-acetyltransferase: cysE (NLA_16740).
2) O-Acetyl-L-serine + Hydrogen sulfide => L-Cysteine. O-Acetyl-L-serine + Hydrogen sulfide <=> L-Cysteine + Acetate (R00897, EC 2.5.1.47). Catalysed by cysteine synthase: cysK (NLA_14670).

[Methionine biosynthesis, aspartate => homoserine => methionine (module M00017, partly present)]
1) L-Aspartate => 4-Phospho-L-aspartate. Reaction R00480 (lysC), as in step 1 of module M00016.
2) 4-Phospho-L-aspartate => L-Aspartate 4-semialdehyde. Reaction R02291 (NLA_2430), as in step 2 of module M00016.
3) L-Aspartate 4-semialdehyde => L-Homoserine. Reaction R01773 (hom), as in step 3 of module M00018. Alternatively: Reaction R01775 (hom), as in step 3 of module M00018.
4) L-Homoserine => O-Succinyl-L-homoserine. Succinyl-CoA + L-Homoserine <=> CoA + O-Succinyl-L-homoserine (R01777, EC 2.3.1.46). Catalysed by homoserine O-acetyltransferase/O-succinyltransferase: metX (NLA_13210).
5) O-Succinyl-L-homoserine => L-Cystathionine. O-Succinyl-L-homoserine + L-Cysteine <=> L-Cystathionine + Succinate (R03260, EC 2.5.1.48). Catalysed by cystathionine gamma-synthase: NLA_14270.
6) From the product of step 3: L-Homoserine => O-Phospho-L-homoserine. Reaction R01771 (thrB), as in step 4 of module M00018.
7) O-Phospho-L-homoserine => L-Cystathionine. Reaction R13363. No gene is listed for this step.
8) L-Cystathionine => L-Homocysteine. Reaction R01286. No gene is listed for this step.
9) L-Homocysteine => L-Methionine. 5-Methyltetrahydropteroyltri-L-glutamate + L-Homocysteine <=> Tetrahydropteroyltri-L-glutamate + L-Methionine (R04405, EC 2.1.1.14). Catalysed by 5-methyltetrahydropteroyltriglutamate--homocysteine methyltransferase: metE (NLA_13150).

[Isoleucine biosynthesis, pyruvate => 2-oxobutanoate (module M00535, partly present)]
1) Pyruvate => (R)-2-Methylmalate. Reaction R07399. No gene is listed for this step.
2) (R)-2-Methylmalate => 2-Methylmaleate. (R)-2-Methylmalate <=> 2-Methylmaleate + H2O (R03896, EC 4.2.1.35). Catalysed by 3-isopropylmalate/(R)-2-methylmalate dehydratase large subunit: leuC (NLA_10810); 3-isopropylmalate/(R)-2-methylmalate dehydratase small subunit: leuD (NLA_10830).
3) 2-Methylmaleate => D-erythro-3-Methylmalate. 2-Methylmaleate + H2O <=> D-erythro-3-Methylmalate (R03898, EC 4.2.1.35). Catalysed by 3-isopropylmalate/(R)-2-methylmalate dehydratase large subunit: leuC; 3-isopropylmalate/(R)-2-methylmalate dehydratase small subunit: leuD.
4) D-erythro-3-Methylmalate => 2-Oxobutanoate. 2-Oxobutanoate + CO2 + NADH + H+ <=> D-erythro-3-Methylmalate + NAD+ (R00994, EC 1.1.1.85). Catalysed by 3-isopropylmalate dehydrogenase: leuB (NLA_10860).

[Cysteine biosynthesis, methionine => cysteine (module M00609, partly present)]
1) L-Methionine => S-Adenosyl-L-methionine. Orthophosphate + Diphosphate + S-Adenosyl-L-methionine <=> ATP + L-Methionine + H2O (R00177, EC 2.5.1.6). Catalysed by S-adenosylmethionine synthetase: metK (NLA_17360).
2) S-Adenosyl-L-methionine => S-Adenosyl-L-homocysteine. Reaction R10404. No gene is listed for this step.
3) S-Adenosyl-L-homocysteine => S-Ribosyl-L-homocysteine. S-Adenosyl-L-homocysteine + H2O <=> S-Ribosyl-L-homocysteine + Adenine (R00194, EC 3.2.2.9). Catalysed by adenosylhomocysteine nucleosidase: pfs (NLA_14630).
4) S-Ribosyl-L-homocysteine => L-Homocysteine. S-Ribosyl-L-homocysteine <=> (S)-4,5-Dihydroxypentane-2,3-dione + L-Homocysteine (R01291, EC 4.4.1.21). Catalysed by S-ribosylhomocysteine lyase: luxS (NLA_19220).
5) L-Homocysteine => L-Cystathionine. Reaction R10305. No gene is listed for this step.
6) L-Cystathionine => L-Cysteine. Reaction R01001. No gene is listed for this step.

[Serine biosynthesis, glycerate-3P => serine (module M00020, partly present)]
1) 3-Phospho-D-glycerate <=> 3-Phosphonooxypyruvate. Reaction R01513. No gene is listed for this step.
2) 3-Phosphonooxypyruvate <=> O-Phospho-L-serine. O-Phospho-L-serine + 2-Oxoglutarate <=> 3-Phosphonooxypyruvate + L-Glutamate (R04173, EC 2.6.1.52). Catalysed by phosphoserine aminotransferase: serC (NLA_6450).
3) O-Phospho-L-serine => L-Serine. O-Phospho-L-serine + H2O <=> L-Serine + Orthophosphate (R00582, EC 3.1.3.3). Catalysed by phosphoserine phosphatase: serB (NLA_5160).

[Further reactions]
* L-Threonine => 2-Oxobutanoate. L-Threonine <=> 2-Oxobutanoate + Ammonia (R00996, EC 4.3.1.19). Catalysed by threonine dehydratase: ilvA (NLA_13600).
* D-Fructose 1,6-bisphosphate <=> D-Glyceraldehyde 3-phosphate. D-Fructose 1,6-bisphosphate <=> Glycerone phosphate + D-Glyceraldehyde 3-phosphate (R01068, EC 4.1.2.13). Catalysed by fructose-bisphosphate aldolase, class II: fba (NLA_18140).
* Prephenate => L-Arogenate. Oxaloacetate + L-Arogenate <=> L-Aspartate + Prephenate (R01731, EC 2.6.1.57). Catalysed by aromatic-amino-acid transaminase: tyrB.
* L-Arogenate => L-Phenylalanine. L-Arogenate <=> L-Phenylalanine + H2O + CO2 (R00691, EC 4.2.1.51). Catalysed by chorismate mutase / prephenate dehydratase: pheA.
* D-Ribose 5-phosphate => 5-Phospho-alpha-D-ribose 1-diphosphate. ATP + D-Ribose 5-phosphate <=> AMP + 5-Phospho-alpha-D-ribose 1-diphosphate (R01049, EC 2.7.6.1). Catalysed by ribose-phosphate pyrophosphokinase: prsA (NLA_13660).
* 3-Methyl-2-oxobutanoic acid => alpha-Isopropylmalate. alpha-Isopropylmalate + CoA <=> Acetyl-CoA + 3-Methyl-2-oxobutanoic acid + H2O (R01213, EC 2.3.3.13). Catalysed by 2-isopropylmalate synthase: leuA (NLA_9550).
* alpha-Isopropylmalate => (2R,3S)-3-Isopropylmalate. (2R,3S)-3-Isopropylmalate <=> alpha-Isopropylmalate (R10170, EC 4.2.1.33). Catalysed by 3-isopropylmalate/(R)-2-methylmalate dehydratase large subunit: leuC; 3-isopropylmalate/(R)-2-methylmalate dehydratase small subunit: leuD.
* (2R,3S)-3-Isopropylmalate => 4-Methyl-2-oxopentanoate. (2R,3S)-3-Isopropylmalate + NAD+ <=> 4-Methyl-2-oxopentanoate + CO2 + NADH + H+ (R10052, EC 1.1.1.85). Catalysed by 3-isopropylmalate dehydrogenase: leuB.
* L-Aspartate <=> Oxaloacetate. L-Aspartate + 2-Oxoglutarate <=> Oxaloacetate + L-Glutamate (R00355, EC 2.6.1.1). Catalysed by aspartate aminotransferase: aspC.
* L-Glutamate => L-Glutamine. ATP + L-Glutamate + Ammonia <=> ADP + Orthophosphate + L-Glutamine (R00253, EC 6.3.1.2). Catalysed by glutamine synthetase: glnA (NLA_4200).
* Glycine <=> L-Serine. 5,10-Methylenetetrahydrofolate + Glycine + H2O <=> Tetrahydrofolate + L-Serine (R00945, EC 2.1.2.1). Catalysed by glycine hydroxymethyltransferase: glyA (NLA_9410).
* L-Serine => Pyruvate. L-Serine <=> Pyruvate + Ammonia (R00220, EC 4.3.1.17, 4.3.1.19). Catalysed by L-serine dehydratase: sdaA (NLA_1730); threonine dehydratase: ilvA.
* 2-Oxoglutarate <=> L-Glutamate. L-Alanine + 2-Oxoglutarate <=> Pyruvate + L-Glutamate (R00258, EC 2.6.1.2). Catalysed by alanine-synthesizing transaminase: NLA_7990.
* (S)-1-Pyrroline-5-carboxylate => L-Proline. L-Proline + NAD+ <=> (S)-1-Pyrroline-5-carboxylate + NADH + H+ (R01248, EC 1.5.1.2). Catalysed by pyrroline-5-carboxylate reductase: proC.
* O-Phospho-L-serine => L-Cysteine. O-Phospho-L-serine + Hydrogen sulfide <=> L-Cysteine + Orthophosphate (R07274, EC 2.5.1.47). Catalysed by cysteine synthase: cysK.
* L-Histidinol => L-Histidine. L-Histidinol + 2 NAD+ + H2O <=> L-Histidine + 2 NADH + 2 H+ (R01158, EC 1.1.1.23). Catalysed by histidinol dehydrogenase: hisD.
* L-Leucine <=> 4-Methyl-2-oxopentanoate. L-Leucine + 2-Oxoglutarate <=> 4-Methyl-2-oxopentanoate + L-Glutamate (R01090, EC 2.6.1.42). Catalysed by branched-chain amino acid aminotransferase: ilvE.

[Modules complete in this genome]
* Valine/isoleucine biosynthesis, pyruvate => valine / 2-oxobutanoate => isoleucine (M00019)
* Cysteine biosynthesis, serine => cysteine (M00021)
* Shikimate pathway, phosphoenolpyruvate + erythrose-4P => chorismate (M00022)
* Tryptophan biosynthesis, chorismate => tryptophan (M00023)
* Phenylalanine biosynthesis, chorismate => phenylpyruvate => phenylalanine (M00024)
* Tyrosine biosynthesis, chorismate => HPP => tyrosine (M00025)
* Histidine biosynthesis, PRPP => histidine (M00026)
* Ornithine biosynthesis, glutamate => ornithine (M00028)
* Citrate cycle, first carbon oxidation, oxaloacetate => 2-oxoglutarate (M00010)
* Glycolysis, core module involving three-carbon compounds (M00002)
* PRPP biosynthesis, ribose-5P => PRPP (M00005)
* Pentose phosphate pathway, non-oxidative phase, fructose-6P => ribose-5P (M00007)
* Proline biosynthesis, glutamate => proline (M00015)
* Lysine biosynthesis, succinyl-DAP pathway, aspartate => lysine (M00016)
* Threonine biosynthesis, aspartate => homoserine => threonine (M00018)
* Isoleucine biosynthesis, threonine => 2-oxobutanoate => isoleucine (M00570)
* Leucine biosynthesis, 2-oxoisovalerate => 2-oxoisocaproate (M00432)
* Arginine biosynthesis, ornithine => arginine (M00844)
